One subsystem of AGORA2 Streptococcus agalactiae STIR CD 24, a genome-scale metabolic model of Streptococcus agalactiae STIR CD 24, version 2.01: 16 reactions and 17 genes.

reaction | equation | compartment | EC | gene rule | PMID
O3-Acetyl-L-serine acetate-lyase (adding 3,4-dihydroxypyridin-1-yl) | 3,4-Dihydroxypyridine + O-Acetyl-L-serine <=> 3-(3,4-Dihydroxypyridin-1-yl)-L-alanine + Acetate + 2 proton | cytosol | - | WP_000262522.1 or SAG0128_RS115010 | -
aspartate kinase, irreversible | L-aspartate + ATP => 4-Phospho-L-aspartate + ADP | cytosol | - | 1154852.3.1747.peg | -
aspartate-semialdehyde dehydrogenase | L-Aspartate 4-semialdehyde + Nicotinamide adenine dinucleotide phosphate + hydrogenphosphate <=> 4-Phospho-L-aspartate + proton + Nicotinamide adenine dinucleotide phosphate - reduced | cytosol | 1.2.1.11 | 1154852.3.1989_2.peg | -
choline dehydrogenase | Choline + Nicotinamide adenine dinucleotide => betaine aldehyde + proton + Nicotinamide adenine dinucleotide - reduced | cytosol | 1.1.1.-, 1.1.1.1 | SAG0128_RS111620 or QOR44_RS07990 [WP_001200719.1] or SAG0128_RS111615 | -
glycine cleavage complex | S-Aminomethyldihydrolipoylprotein + 5,6,7,8-Tetrahydrofolate => Dihydrolipolprotein + 5,10-Methylenetetrahydrofolate + Ammonium | cytosol | 2.1.2.10 | SAG0128_RS111745 or WP_000685111.1 | -
Glycine Hydroxymethyltransferase, Reversible | L-serine + 5,6,7,8-Tetrahydrofolate <=> Glycine + Water + 5,10-Methylenetetrahydrofolate | cytosol | 2.1.2.1 | 1154852.3.96.peg | -
Threonine Aldolase | L-threonine <=> Acetaldehyde + Glycine | cytosol | 4.1.2.5 | 1154852.3.624.peg | -
glycerate dehydrogenase | proton + 3-hydroxypyruvate + Nicotinamide adenine dinucleotide - reduced <=> D-glycerate + Nicotinamide adenine dinucleotide | cytosol | 1.1.1.29 | SAG0128_RS117020 or SAG0128_RS117020 or SAG0128_RS117020 | -
Glycerate dehydrogenase (NADP) | proton + 3-hydroxypyruvate + Nicotinamide adenine dinucleotide phosphate - reduced <=> D-glycerate + Nicotinamide adenine dinucleotide phosphate | cytosol | 1.1.1.79, 1.1.1.81 | SAG0128_RS117020 or SAG0128_RS117020 | -
homoserine dehydrogenase (NADH) | L-homoserine + Nicotinamide adenine dinucleotide <=> L-Aspartate 4-semialdehyde + proton + Nicotinamide adenine dinucleotide - reduced | cytosol | 1.1.1.3 | 1154852.3.51.peg | -
homoserine dehydrogenase (NADPH) | L-homoserine + Nicotinamide adenine dinucleotide phosphate <=> L-Aspartate 4-semialdehyde + proton + Nicotinamide adenine dinucleotide phosphate - reduced | cytosol | 1.1.1.3 | 1154852.3.51.peg | -
homoserine kinase | ATP + L-homoserine => ADP + proton + O-phosphonato-L-homoserine(2-) | cytosol | 2.7.1.39 | 1154852.3.52_6.peg | -
Threonine Synthase | Water + O-phosphonato-L-homoserine(2-) => hydrogenphosphate + L-threonine | cytosol | 4.2.3.1 | 1154852.3.1786.peg | -
L-Threonine Deaminase | L-threonine => 2-Oxobutanoate + Ammonium | cytosol | 4.3.1.19 | - | -
Phosphoserine Transaminase | 3-phosphonatooxypyruvate(3-) + L-glutamate => 2-Oxoglutarate + O-Phospho-L-serine | cytosol | 2.6.1.52 | 1154852.3.303_2.peg | -
Phosphoserine Phosphatase (L-Serine) | Water + O-Phospho-L-serine => hydrogenphosphate + L-serine | cytosol | 3.1.3.3 | 1154852.3.36_4.peg | -

Subsystem: Glycine, serine, alanine, and threonine metabolism